# Microbial metabolism in diverse environments - Streptomyces ferrugineus (part 3 of 3)
KEGG pathway sfeu01120
Organism: Streptomyces ferrugineus (Prokaryotes > Bacteria > Actinomycetota > Streptomyces)
Derived from the reference map by orthology, which does not show that the pathway is active here.
Only part of this genome's gene assignments is listed here.

Further reactions:
- (R)-Lactate <=> Pyruvate. (R)-Lactate + NAD+ <=> Pyruvate + NADH + H+ (R00704, EC 1.1.1.28). Catalysed by D-lactate dehydrogenase: IM697_28285.
- Ethanol <=> Acetaldehyde. Ethanol + NADP+ <=> Acetaldehyde + NADPH + H+ (R00746, EC 1.1.1.2). Catalysed by alcohol dehydrogenase (NADP+): IM697_39090.
- Ethanol <=> Acetaldehyde. Ethanol + NAD+ <=> Acetaldehyde + NADH + H+ (R00754, EC 1.1.1.1). Catalysed by S-(hydroxymethyl)glutathione dehydrogenase / alcohol dehydrogenase: IM697_10150, IM697_13935; acetaldehyde dehydrogenase / alcohol dehydrogenase: adhE; alcohol dehydrogenase, propanol-preferring: IM697_07465, IM697_25775, IM697_26360, IM697_28090.
- D-Fructose 1-phosphate <=> Glycerone phosphate. D-Fructose 1-phosphate <=> Glycerone phosphate + D-Glyceraldehyde (R02568, EC 4.1.2.13). Catalysed by fructose-bisphosphate aldolase, class II: IM697_19000, fbaA.
- alpha-D-Glucose <=> beta-D-Glucose (R01602, EC 5.1.3.3). Catalysed by aldose 1-epimerase: IM697_09495, IM697_09605, IM697_43675.
- beta-D-Glucose <=> beta-D-Glucose 6-phosphate. ATP + beta-D-Glucose <=> ADP + beta-D-Glucose 6-phosphate (R01600, EC 2.7.1.2). Catalysed by glucokinase: IM697_03520, IM697_11240, IM697_18665, IM697_31375.
- beta-D-Glucose <=> beta-D-Glucose 6-phosphate. Polyphosphate + beta-D-Glucose <=> Polyphosphate + beta-D-Glucose 6-phosphate (R02187, EC 2.7.1.63). Catalysed by polyphosphate glucokinase: IM697_38540.
- alpha-D-Glucose <=> alpha-D-Glucose 6-phosphate. ATP + alpha-D-Glucose <=> ADP + alpha-D-Glucose 6-phosphate (R01786, EC 2.7.1.2). Catalysed by glucokinase: IM697_03520, IM697_11240, IM697_18665, IM697_31375.
- alpha-D-Glucose <=> alpha-D-Glucose 6-phosphate. Polyphosphate + alpha-D-Glucose <=> Polyphosphate + alpha-D-Glucose 6-phosphate (R02189, EC 2.7.1.63). Catalysed by polyphosphate glucokinase: IM697_38540.
- Butanal <=> Butanoyl-CoA. Butanal + CoA + NAD+ <=> Butanoyl-CoA + NADH + H+ (R01172, EC 1.2.1.10). Catalysed by acetaldehyde dehydrogenase / alcohol dehydrogenase: adhE.
- Butanoyl-CoA <=> Crotonoyl-CoA. Butanoyl-CoA + NADP+ <=> Crotonoyl-CoA + NADPH + H+ (R09738, EC 1.3.1.86). Catalysed by crotonyl-CoA reductase: ccrA (IM697_30275).
- myo-Inositol <=> 2,4,6/3,5-Pentahydroxycyclohexanone. myo-Inositol + NAD+ <=> 2,4,6/3,5-Pentahydroxycyclohexanone + NADH + H+ (R01183, EC 1.1.1.18). Catalysed by myo-inositol 2-dehydrogenase / D-chiro-inositol 1-dehydrogenase: IM697_17575, IM697_27710, IM697_27735, IM697_27745, IM697_31385, IM697_31760.
- 2,4,6/3,5-Pentahydroxycyclohexanone <=> 3D-3,5/4-Trihydroxycyclohexane-1,2-dione. 2,4,6/3,5-Pentahydroxycyclohexanone <=> 3D-3,5/4-Trihydroxycyclohexane-1,2-dione + H2O (R02782, EC 4.2.1.44). Catalysed by inosose dehydratase: IM697_17580, IM697_27750.
- 3D-3,5/4-Trihydroxycyclohexane-1,2-dione <=> 5-Deoxy-D-glucuronate. 3D-3,5/4-Trihydroxycyclohexane-1,2-dione + H2O <=> 5-Deoxy-D-glucuronate (R08603, EC 3.7.1.22). Catalysed by 3D-(3,5/4)-trihydroxycyclohexane-1,2-dione acylhydrolase (decyclizing): iolD (IM697_07490), iolD (IM697_27785), iolD (IM697_31785).
- 5-Deoxy-D-glucuronate <=> 2-Deoxy-5-keto-D-gluconic acid (R08503, EC 5.3.1.30). Catalysed by 5-deoxy-glucuronate isomerase: iolB (IM697_27780), iolB (IM697_31780).
- 2-Deoxy-5-keto-D-gluconic acid <=> 2-Deoxy-5-keto-D-gluconic acid 6-phosphate. 2-Deoxy-5-keto-D-gluconic acid + ATP <=> 2-Deoxy-5-keto-D-gluconic acid 6-phosphate + ADP (R05661, EC 2.7.1.92). Catalysed by 5-dehydro-2-deoxygluconokinase: iolC (IM697_07480), iolC (IM697_27770), iolC (IM697_31770).
- Benzoyl phosphate <=> Benzoate. Benzoyl phosphate + H2O <=> Benzoate + Orthophosphate (R01421, EC 3.6.1.7). Catalysed by acylphosphatase: IM697_35270.
- Cholesterol <=> Cholest-4-en-3-one. Cholesterol + Oxygen <=> Cholest-4-en-3-one + Hydrogen peroxide (R01459, EC 1.1.3.6). Catalysed by cholesterol oxidase: IM697_11210, IM697_40205.
- Cholest-4-en-3-one <=> Delta4-Dafachronic acid. Cholest-4-en-3-one + 6 Reduced ferredoxin + 6 H+ + 3 Oxygen <=> Delta4-Dafachronic acid + 6 Oxidized ferredoxin + 4 H2O (R11357, EC 1.14.15.29). Catalysed by cholest-4-en-3-one 26-monooxygenase: IM697_09955.
- Delta4-Dafachronic acid <=> (25S)-3-Oxocholest-4-en-26-oyl-CoA. ATP + Delta4-Dafachronic acid + CoA <=> AMP + Diphosphate + (25S)-3-Oxocholest-4-en-26-oyl-CoA (R10770, EC 6.2.1.42). Catalysed by 3-oxocholest-4-en-26-oate---CoA ligase: IM697_26065, IM697_28310.
- (25R)-3-Oxocholest-4-en-26-oate <=> (25R)-3-Oxocholest-4-en-26-oyl-CoA. (25R)-3-Oxocholest-4-en-26-oate + ATP + CoA <=> (25R)-3-Oxocholest-4-en-26-oyl-CoA + AMP + Diphosphate (R13461, EC 6.2.1.42). Catalysed by 3-oxocholest-4-en-26-oate---CoA ligase: IM697_26065, IM697_28310.
- Pyridoxine <=> Pyridoxal. Pyridoxine + NADP+ <=> Pyridoxal + NADPH + H+ (R01708, EC 1.1.1.65). Catalysed by pyridoxine 4-dehydrogenase: IM697_03585, IM697_18265, IM697_25905, IM697_43055, IM697_43995.
- Pyridoxamine <=> Pyridoxal. Pyridoxamine + H2O + Oxygen <=> Pyridoxal + Ammonia + Hydrogen peroxide (R01710, EC 1.4.3.5). Catalysed by pyridoxamine 5'-phosphate oxidase: pdxH (IM697_04020), IM697_04380.
- Pyridoxine <=> Pyridoxal. Pyridoxine + Oxygen <=> Pyridoxal + Hydrogen peroxide (R01711, EC 1.4.3.5). Catalysed by pyridoxamine 5'-phosphate oxidase: pdxH, IM697_04380.
- L-Homoserine <=> O-Phospho-L-homoserine. ATP + L-Homoserine <=> ADP + O-Phospho-L-homoserine (R01771, EC 2.7.1.39). Catalysed by homoserine kinase: IM697_36590.
- O-Phospho-L-homoserine <=> L-Threonine. O-Phospho-L-homoserine + H2O <=> L-Threonine + Orthophosphate (R01466, EC 4.2.3.1). Catalysed by threonine synthase: IM697_03550, IM697_36595.
- L-Threonine <=> Glycine. L-Threonine <=> Glycine + Acetaldehyde (R00751, EC 4.1.2.48). Catalysed by threonine aldolase: IM697_17945.
- L-Homoserine <=> L-Aspartate 4-semialdehyde. L-Homoserine + NAD+ <=> L-Aspartate 4-semialdehyde + NADH + H+ (R01773, EC 1.1.1.3). Catalysed by homoserine dehydrogenase: IM697_36600.
- L-Homoserine <=> L-Aspartate 4-semialdehyde. L-Homoserine + NADP+ <=> L-Aspartate 4-semialdehyde + NADPH + H+ (R01775, EC 1.1.1.3). Catalysed by homoserine dehydrogenase: IM697_36600.
- Androstenedione <=> Androsta-1,4-diene-3,17-dione. Androstenedione + Acceptor <=> Androsta-1,4-diene-3,17-dione + Reduced acceptor (R09884, EC 1.3.99.4). Catalysed by 3-oxosteroid 1-dehydrogenase: IM697_41345.
- 3-Hydroxy-9,10-secoandrosta-1,3,5(10)-triene-9,17-dione <=> 3,4-Dihydroxy-9,10-secoandrosta-1,3,5(10)-triene-9,17-dione. 3-Hydroxy-9,10-secoandrosta-1,3,5(10)-triene-9,17-dione + Reduced FMN + Oxygen <=> 3,4-Dihydroxy-9,10-secoandrosta-1,3,5(10)-triene-9,17-dione + FMN + H2O (R09819, EC 1.14.14.12). Catalysed by 3-hydroxy-9,10-secoandrosta-1,3,5(10)-triene-9,17-dione monooxygenase: IM697_26820.
- 3-[(3aS,4S,7aS)-7a-Methyl-1,5-dioxo-octahydro-1H-inden-4-yl]propanoate <=> 3-[(3aS,4S,7aS)-7a-Methyl-1,5-dioxo-octahydro-1H-inden-4-yl]propanoyl-CoA. ATP + 3-[(3aS,4S,7aS)-7a-Methyl-1,5-dioxo-octahydro-1H-inden-4-yl]propanoate + CoA <=> AMP + Diphosphate + 3-[(3aS,4S,7aS)-7a-Methyl-1,5-dioxo-octahydro-1H-inden-4-yl]propanoyl-CoA (R10769, EC 6.2.1.41). Catalysed by HIP---CoA ligase: IM697_04450.
- Pectin <=> Pectate. Pectin + n H2O <=> n Methanol + Pectate (R02362, EC 3.1.1.11). Catalysed by pectinesterase: IM697_02875, IM697_12770, IM697_12790, IM697_12795.
- Pectate <=> 4-(4-Deoxy-alpha-D-gluc-4-enuronosyl)-D-galacturonate. Pectate <=> 4-(4-Deoxy-alpha-D-gluc-4-enuronosyl)-D-galacturonate + Pectate (R02361, EC 4.2.2.2). Catalysed by pectate lyase: IM697_02875, IM697_12770, IM697_12750, IM697_12785, IM697_17840, IM697_24425; pectate lyase: IM697_12815, IM697_17835.
- L-Rhamnose <=> L-Rhamnulose (R02437, EC 5.3.1.14). Catalysed by L-rhamnose isomerase / sugar isomerase: rhaI (IM697_20230).
- L-Rhamnulose <=> L-Rhamnulose 1-phosphate. ATP + L-Rhamnulose <=> ADP + L-Rhamnulose 1-phosphate (R03014, EC 2.7.1.5). Catalysed by rhamnulokinase: IM697_20220.
- N-Succinyl-LL-2,6-diaminoheptanedioate <=> LL-2,6-Diaminoheptanedioate. N-Succinyl-LL-2,6-diaminoheptanedioate + H2O <=> Succinate + LL-2,6-Diaminoheptanedioate (R02734, EC 3.5.1.18). Catalysed by succinyl-diaminopimelate desuccinylase: IM697_38170.
- LL-2,6-Diaminoheptanedioate <=> meso-2,6-Diaminoheptanedioate (R02735, EC 5.1.1.7). Catalysed by diaminopimelate epimerase: IM697_34170, dapF (IM697_42595), dapF (IM697_43015).
- meso-2,6-Diaminoheptanedioate <=> L-Lysine. meso-2,6-Diaminoheptanedioate <=> L-Lysine + CO2 (R00451, EC 4.1.1.20). Catalysed by diaminopimelate decarboxylase: IM697_05635, lysA (IM697_15930), IM697_18890, IM697_20845, lysA (IM697_36605).
- L-Fuculose 1-phosphate <=> (S)-Lactaldehyde + Glycerone phosphate. L-Fuculose 1-phosphate <=> Glycerone phosphate + (S)-Lactaldehyde (R02262, EC 4.1.2.17). Catalysed by L-fuculose-phosphate aldolase: IM697_13075, IM697_24790.
- D-Fructose <=> D-Fructose 1-phosphate. Protein N(pi)-phospho-L-histidine + D-Fructose <=> Protein histidine + D-Fructose 1-phosphate (R03232, EC 2.7.1.202). Catalysed by fructose PTS system EIIA component: IM697_22030; fructose PTS system EIIBC or EIIC component: IM697_04915, IM697_22025.
- 2-Carboxy-2,5-dihydro-5-oxofuran-2-acetate <=> 3-Carboxy-cis,cis-muconate (R03307, EC 5.5.1.2). Catalysed by 3-carboxy-cis,cis-muconate cycloisomerase: pcaB (IM697_28785).
- 2-Carboxy-2,5-dihydro-5-oxofuran-2-acetate <=> 2-Oxo-2,3-dihydrofuran-5-acetate. 2-Carboxy-2,5-dihydro-5-oxofuran-2-acetate <=> 2-Oxo-2,3-dihydrofuran-5-acetate + CO2 (R03470, EC 4.1.1.44). Catalysed by 3-oxoadipate enol-lactonase / 4-carboxymuconolactone decarboxylase: pcaD, pcaC.
- D-Allose 6-phosphate <=> D-Allulose 6-phosphate (R09030, EC 5.3.1.6). Catalysed by ribose 5-phosphate isomerase B: IM697_08020, IM697_19020.
- 3-Hydroxy-3-(4-methylpent-3-en-1-yl)glutaryl-CoA <=> 7-Methyl-3-oxo-6-octenoyl-CoA. 3-Hydroxy-3-(4-methylpent-3-en-1-yl)glutaryl-CoA <=> 7-Methyl-3-oxo-6-octenoyl-CoA + Acetate (R08090, EC 4.1.3.4). Catalysed by hydroxymethylglutaryl-CoA lyase: IM697_07230.
- 7-Methyl-3-oxo-6-octenoyl-CoA <=> 5-Methylhex-4-enoyl-CoA + Acetyl-CoA. 7-Methyl-3-oxo-6-octenoyl-CoA + CoA <=> 5-Methylhex-4-enoyl-CoA + Acetyl-CoA (R08091, EC 2.3.1.16). Catalysed by acetyl-CoA acyltransferase: IM697_09950, IM697_11825, IM697_16170, IM697_23430, IM697_33105.
- (2E)-5-Methylhexa-2,4-dienoyl-CoA <=> 3-Hydroxy-5-methylhex-4-enoyl-CoA. (2E)-5-Methylhexa-2,4-dienoyl-CoA + H2O <=> 3-Hydroxy-5-methylhex-4-enoyl-CoA (R08093, EC 4.2.1.17). Catalysed by enoyl-CoA hydratase: IM697_36005; 3-hydroxyacyl-CoA dehydrogenase / enoyl-CoA hydratase / 3-hydroxybutyryl-CoA epimerase: IM697_28625.
- 3-Hydroxy-5-methylhex-4-enoyl-CoA <=> 5-Methyl-3-oxo-4-hexenoyl-CoA. 3-Hydroxy-5-methylhex-4-enoyl-CoA + NAD+ <=> 5-Methyl-3-oxo-4-hexenoyl-CoA + NADH + H+ (R08094, EC 1.1.1.35). Catalysed by 3-hydroxyacyl-CoA dehydrogenase / enoyl-CoA hydratase / 3-hydroxybutyryl-CoA epimerase: IM697_28625.
- 5-Methyl-3-oxo-4-hexenoyl-CoA <=> 3-Methylcrotonyl-CoA. 5-Methyl-3-oxo-4-hexenoyl-CoA + CoA <=> 3-Methylcrotonyl-CoA + Acetyl-CoA (R08095, EC 2.3.1.16). Catalysed by acetyl-CoA acyltransferase: IM697_09950, IM697_11825, IM697_16170, IM697_23430, IM697_33105.
- 2-Chloromaleylacetate <=> 2-Maleylacetate. 2-Chloromaleylacetate + NADH <=> 2-Maleylacetate + NAD+ + Cl- (R05355, EC 1.3.1.32). Catalysed by maleylacetate reductase: IM697_19740.
- O-Phospho-L-serine <=> 3-Phosphonooxypyruvate. O-Phospho-L-serine + 2-Oxoglutarate <=> 3-Phosphonooxypyruvate + L-Glutamate (R04173, EC 2.6.1.52). Catalysed by phosphoserine aminotransferase: serC (IM697_03905).
- 2,3,4,5-Tetrahydrodipicolinate <=> (2S,4S)-4-Hydroxy-2,3,4,5-tetrahydrodipicolinate. 2,3,4,5-Tetrahydrodipicolinate + NAD+ + H2O <=> (2S,4S)-4-Hydroxy-2,3,4,5-tetrahydrodipicolinate + NADH + H+ (R04198, EC 1.17.1.8). Catalysed by 4-hydroxy-tetrahydrodipicolinate reductase: IM697_34460.
- 2,3,4,5-Tetrahydrodipicolinate <=> (2S,4S)-4-Hydroxy-2,3,4,5-tetrahydrodipicolinate. 2,3,4,5-Tetrahydrodipicolinate + NADP+ + H2O <=> (2S,4S)-4-Hydroxy-2,3,4,5-tetrahydrodipicolinate + NADPH + H+ (R04199, EC 1.17.1.8). Catalysed by 4-hydroxy-tetrahydrodipicolinate reductase: IM697_34460.
- 2-Bromomaleylacetate <=> 2-Maleylacetate. 2-Bromomaleylacetate + NADH + H+ <=> 2-Maleylacetate + NAD+ + Bromide (R07781, EC 1.3.1.32). Catalysed by maleylacetate reductase: IM697_19740.
- 2,3,4,5-Tetrahydrodipicolinate <=> N-Succinyl-2-L-amino-6-oxoheptanedioate. Succinyl-CoA + 2,3,4,5-Tetrahydrodipicolinate + H2O <=> CoA + N-Succinyl-2-L-amino-6-oxoheptanedioate (R04365, EC 2.3.1.117). Catalysed by 2,3,4,5-tetrahydropyridine-2,6-dicarboxylate N-succinyltransferase: dapD (IM697_12580).
- N-Succinyl-LL-2,6-diaminoheptanedioate <=> N-Succinyl-2-L-amino-6-oxoheptanedioate. N-Succinyl-LL-2,6-diaminoheptanedioate + 2-Oxoglutarate <=> N-Succinyl-2-L-amino-6-oxoheptanedioate + L-Glutamate (R04475, EC 2.6.1.17). Catalysed by acetylornithine/N-succinyldiaminopimelate aminotransferase: IM697_14690; N-succinyldiaminopimelate aminotransferase: IM697_43680.
- (1E,3E)-4-Hydroxybuta-1,3-diene-1,2,4-tricarboxylate <=> (1E)-4-Oxobut-1-ene-1,2,4-tricarboxylate. (1E)-4-Oxobut-1-ene-1,2,4-tricarboxylate <=> (1E,3E)-4-Hydroxybuta-1,3-diene-1,2,4-tricarboxylate (R07839, EC 5.3.2.8). Catalysed by 4-oxalomesaconate tautomerase: IM697_27680.
- Parathion <=> Paraoxon. Parathion + [Reduced NADPH---hemoprotein reductase] + Oxygen <=> Paraoxon + [Oxidized NADPH---hemoprotein reductase] + Sulfur + H2O (R05259, EC 1.14.14.1). Catalysed by cytochrome P450 / NADPH-cytochrome P450 reductase: IM697_19985, IM697_43900.
- Chloroacetaldehyde <=> Chloroacetic acid. Chloroacetaldehyde + NAD+ + H2O <=> Chloroacetic acid + NADH + H+ (R05286, EC 1.2.1.3). Catalysed by aldehyde dehydrogenase (NAD+): IM697_10010, IM697_13930, IM697_30590, IM697_39240, IM697_42275.
- Chloroacetic acid <=> Glycolate. Chloroacetic acid + H2O <=> Glycolate + Hydrochloric acid (R05287, EC 3.8.1.2, 3.8.1.3). Catalysed by 2-haloacid dehalogenase: IM697_30580, IM697_30675; haloacetate dehalogenase: IM697_25290.
- trans-3-Chloro-2-propene-1-ol <=> trans-3-Chloroallyl aldehyde. trans-3-Chloro-2-propene-1-ol + NAD+ <=> trans-3-Chloroallyl aldehyde + NADH + H+ (R05233, EC 1.1.1.1). Catalysed by S-(hydroxymethyl)glutathione dehydrogenase / alcohol dehydrogenase: IM697_10150, IM697_13935; acetaldehyde dehydrogenase / alcohol dehydrogenase: adhE; alcohol dehydrogenase, propanol-preferring: IM697_07465, IM697_25775, IM697_26360, IM697_28090.
- trans-3-Chloroallyl aldehyde <=> trans-3-Chloroacrylic acid. trans-3-Chloroallyl aldehyde + H2O <=> trans-3-Chloroacrylic acid + 2 H+ (R05237, EC 1.2.1.3). Catalysed by aldehyde dehydrogenase (NAD+): IM697_10010, IM697_13930, IM697_30590, IM697_39240, IM697_42275.
- cis-3-Chloro-2-propene-1-ol <=> cis-3-Chloroallyl aldehyde. cis-3-Chloro-2-propene-1-ol + NAD+ <=> cis-3-Chloroallyl aldehyde + NADH + H+ (R05234, EC 1.1.1.1). Catalysed by S-(hydroxymethyl)glutathione dehydrogenase / alcohol dehydrogenase: IM697_10150, IM697_13935; acetaldehyde dehydrogenase / alcohol dehydrogenase: adhE; alcohol dehydrogenase, propanol-preferring: IM697_07465, IM697_25775, IM697_26360, IM697_28090.
- cis-3-Chloroallyl aldehyde <=> cis-3-Chloroacrylic acid. cis-3-Chloroallyl aldehyde + H2O <=> cis-3-Chloroacrylic acid + 2 H+ (R05238, EC 1.2.1.3). Catalysed by aldehyde dehydrogenase (NAD+): IM697_10010, IM697_13930, IM697_30590, IM697_39240, IM697_42275.
- 2,4-Dichlorophenol <=> 3,5-Dichlorocatechol. 2,4-Dichlorophenol + Oxygen + NADPH + H+ <=> 3,5-Dichlorocatechol + NADP+ + H2O (R03997, EC 1.14.13.20). Catalysed by 2,4-dichlorophenol 6-monooxygenase: IM697_19750.
- Benzoylacetyl-CoA <=> Benzoyl-CoA. Benzoylacetyl-CoA + CoA <=> Benzoyl-CoA + Acetyl-CoA (R05506, EC 2.3.1.16). Catalysed by acetyl-CoA acyltransferase: IM697_09950, IM697_11825, IM697_16170, IM697_23430, IM697_33105.
- 3-(3-Hydroxyphenyl)propanoic acid <=> 3-(2,3-Dihydroxyphenyl)propanoate. 3-(3-Hydroxyphenyl)propanoic acid + Oxygen + NADH + H+ <=> 3-(2,3-Dihydroxyphenyl)propanoate + H2O + NAD+ (R06786, EC 1.14.13.127). Catalysed by 3-(3-hydroxy-phenyl)propionate hydroxylase: IM697_28960, IM697_39765.
- Phenylpropanoate <=> cis-3-(Carboxy-ethyl)-3,5-cyclo-hexadiene-1,2-diol. Phenylpropanoate + Oxygen + NADH + H+ <=> cis-3-(Carboxy-ethyl)-3,5-cyclo-hexadiene-1,2-diol + NAD+ (R06782, EC 1.14.12.19). Catalysed by 3-phenylpropionate/trans-cinnamate dioxygenase ferredoxin reductase component: IM697_09095, IM697_11345, IM697_27570, IM697_37720.
- 4-Chlorophenol <=> 4-Chlorocatechol. 4-Chlorophenol + Oxygen + NADPH + H+ <=> 4-Chlorocatechol + NADP+ + H2O (R05441, EC 1.14.13.20). Catalysed by 2,4-dichlorophenol 6-monooxygenase: IM697_19750.
- Urea-1-carboxylate <=> CO2. Urea-1-carboxylate + H2O <=> 2 CO2 + 2 Ammonia (R00005, EC 3.5.1.54). Catalysed by allophanate hydrolase: IM697_21600.
- Ferulate <=> Feruloyl-CoA. Ferulate + CoA + ATP <=> Feruloyl-CoA + Products of ATP breakdown (R05744, EC 6.2.1.34). Catalysed by trans-feruloyl-CoA synthase: menE (IM697_29250).
- 2,5-Dichloro-4-oxohex-2-enedioate <=> 2-Chloro-3-oxoadipate. 2,5-Dichloro-4-oxohex-2-enedioate + 2 NADH + 2 H+ <=> 2-Chloro-3-oxoadipate + Hydrochloric acid + 2 NAD+ (R06848, EC 1.3.1.32). Catalysed by maleylacetate reductase: IM697_19740.
- 1-Hydroxymethylnaphthalene <=> 1-Naphthaldehyde. 1-Hydroxymethylnaphthalene + NAD+ <=> 1-Naphthaldehyde + NADH + H+ (R06917, EC 1.1.1.1). Catalysed by S-(hydroxymethyl)glutathione dehydrogenase / alcohol dehydrogenase: IM697_10150, IM697_13935; acetaldehyde dehydrogenase / alcohol dehydrogenase: adhE; alcohol dehydrogenase, propanol-preferring: IM697_07465, IM697_25775, IM697_26360, IM697_28090.
- (2-Naphthyl)methanol <=> 2-Naphthaldehyde. (2-Naphthyl)methanol + NAD+ <=> 2-Naphthaldehyde + NADH + H+ (R06927, EC 1.1.1.1). Catalysed by S-(hydroxymethyl)glutathione dehydrogenase / alcohol dehydrogenase: IM697_10150, IM697_13935; acetaldehyde dehydrogenase / alcohol dehydrogenase: adhE; alcohol dehydrogenase, propanol-preferring: IM697_07465, IM697_25775, IM697_26360, IM697_28090.
- 2-Phenylacetamide <=> Phenylacetic acid. 2-Phenylacetamide + H2O <=> Phenylacetic acid + Ammonia (R02540, EC 3.5.1.4). Catalysed by amidase: IM697_17150, IM697_19450, IM697_27270, IM697_30470.
- Benzamide <=> Benzoate. Benzamide + H2O <=> Benzoate + Ammonia (R05590, EC 3.5.1.4). Catalysed by amidase: IM697_17150, IM697_19450, IM697_27270, IM697_30470.
- 2,4-Diamino-6-nitrotoluene <=> 2,4-Diamino-6-hydroxylaminotoluene (R08034, EC 1.2.7.1). Catalysed by pyruvate ferredoxin oxidoreductase alpha subunit: porA; pyruvate ferredoxin oxidoreductase beta subunit: IM697_26480; pyruvate ferredoxin oxidoreductase gamma subunit: IM697_26470.
- L-Fucose <=> L-Fucono-1,5-lactone. L-Fucose + NAD+ <=> L-Fucono-1,5-lactone + NADH + H+ (R08926, EC 1.1.1.122). Catalysed by D-threo-aldose 1-dehydrogenase: IM697_27210.
- L-Fucono-1,5-lactone <=> L-Fuconate. L-Fucono-1,5-lactone + H2O <=> L-Fuconate (R10689, EC 3.1.1.120). Catalysed by L-fucono-1,5-lactonase: IM697_27200.
- L-Fuconate <=> 2-Dehydro-3-deoxy-L-fuconate. L-Fuconate <=> 2-Dehydro-3-deoxy-L-fuconate + H2O (R03688, EC 4.2.1.68). Catalysed by L-fuconate dehydratase: IM697_27220.
- 2,3,5-Trichloromaleylacetate <=> 2,4-Dichloro-3-oxoadipate. 2,3,5-Trichloromaleylacetate + 2 NADH + 2 H+ <=> 2,4-Dichloro-3-oxoadipate + 2 NAD+ + Hydrochloric acid (R09137, EC 1.3.1.32). Catalysed by maleylacetate reductase: IM697_19740.
- 2,3,5-Trichloromaleylacetate <=> 2,4-Dichloro-3-oxoadipate. 2,3,5-Trichloromaleylacetate + 2 NADPH + 2 H+ <=> 2,4-Dichloro-3-oxoadipate + 2 NADP+ + Hydrochloric acid (R09138, EC 1.3.1.32). Catalysed by maleylacetate reductase: IM697_19740.
- 2-Chloro-5-methylmaleylacetate <=> 5-Methylmaleylacetate. 2-Chloro-5-methylmaleylacetate + NADH + H+ <=> 5-Methylmaleylacetate + NAD+ + Hydrochloric acid (R09223, EC 1.3.1.32). Catalysed by maleylacetate reductase: IM697_19740.
- 5-Methylmaleylacetate <=> 2-Methyl-3-oxoadipate. 5-Methylmaleylacetate + NADH + H+ <=> 2-Methyl-3-oxoadipate + NAD+ (R09224, EC 1.3.1.32). Catalysed by maleylacetate reductase: IM697_19740.
- 1D-chiro-Inositol <=> 1-Keto-D-chiro-inositol. 1D-chiro-Inositol + NAD+ <=> 1-Keto-D-chiro-inositol + NADH + H+ (R09951, EC 1.1.1.369). Catalysed by myo-inositol 2-dehydrogenase / D-chiro-inositol 1-dehydrogenase: IM697_17575, IM697_27710, IM697_27735, IM697_27745, IM697_31385, IM697_31760.
- Methanesulfonic acid <=> Sulfite. Methanesulfonic acid + Reduced FMN + Oxygen <=> FMN + Sulfite + H2O + Formaldehyde (R10206, EC 1.14.14.34, 1.14.14.5). Catalysed by FMN reductase: IM697_01770, ssuE (IM697_36650), IM697_41650; alkanesulfonate monooxygenase: IM697_36645, IM697_36690.
- 3,24-Dioxocholest-4-en-26-oyl-CoA <=> 3-Oxochol-4-en-24-oyl-CoA. 3,24-Dioxocholest-4-en-26-oyl-CoA + CoA <=> 3-Oxochol-4-en-24-oyl-CoA + Propanoyl-CoA (R13467, EC 2.3.1.16). Catalysed by acetyl-CoA acyltransferase: IM697_09950, IM697_11825, IM697_16170, IM697_23430, IM697_33105.
- 3,22-Dioxochol-4-en-24-oyl-CoA <=> 3-Oxopregnene-20-carboxyl-CoA. 3,22-Dioxochol-4-en-24-oyl-CoA + CoA <=> 3-Oxopregnene-20-carboxyl-CoA + Acetyl-CoA (R13471, EC 2.3.1.16). Catalysed by acetyl-CoA acyltransferase: IM697_09950, IM697_11825, IM697_16170, IM697_23430, IM697_33105.
- 3-Oxo-4,17-pregnadiene-20-carboxyl-CoA <=> 17-Hydroxy-3-oxo-4-pregnene-20-carboxyl-CoA. 3-Oxo-4,17-pregnadiene-20-carboxyl-CoA + H2O <=> 17-Hydroxy-3-oxo-4-pregnene-20-carboxyl-CoA (R13473, EC 4.2.1.-). Catalysed by 3-oxo-4,17-pregnadiene-20-carboxyl-CoA hydratase beta subunit: IM697_01715.
- 3-[(3aS,4S,5R,7aS)-5-Hydroxy-7a-methyl-1-oxooctahydro-1H-inden-4-yl]-3-oxopropanoyl-CoA <=> (3aS,4S,5R,7aS)-5-Hydroxy-7a-methyl-1-oxooctahydro-1H-indene-4-carboxyl-CoA + Acetyl-CoA. 3-[(3aS,4S,5R,7aS)-5-Hydroxy-7a-methyl-1-oxooctahydro-1H-inden-4-yl]-3-oxopropanoyl-CoA + CoA <=> (3aS,4S,5R,7aS)-5-Hydroxy-7a-methyl-1-oxooctahydro-1H-indene-4-carboxyl-CoA + Acetyl-CoA (R13479, EC 2.3.1.16). Catalysed by acetyl-CoA acyltransferase: IM697_09950, IM697_11825, IM697_16170, IM697_23430, IM697_33105.
- (3R)-2-(2-carboxyethyl)-3-methyl-6-oxocyclohex-1-ene-1-carboxyl-CoA <=> 9-Carboxy-6-methyl-3,7-dioxononanoyl-CoA. (3R)-2-(2-carboxyethyl)-3-methyl-6-oxocyclohex-1-ene-1-carboxyl-CoA + H2O <=> 9-Carboxy-6-methyl-3,7-dioxononanoyl-CoA (R13482, EC 4.1.-.-). Catalysed by COCHEA-CoA hydrolase alpha subunit: IM697_11840.
- 9-Carboxy-6-methyl-3,7-dioxononanoyl-CoA <=> 7-Carboxy-4-methyl-5-oxoheptanoyl-CoA. 9-Carboxy-6-methyl-3,7-dioxononanoyl-CoA + CoA <=> 7-Carboxy-4-methyl-5-oxoheptanoyl-CoA + Acetyl-CoA (R13483, EC 2.3.1.16). Catalysed by acetyl-CoA acyltransferase: IM697_09950, IM697_11825, IM697_16170, IM697_23430, IM697_33105.
- Guanidine <=> Carboxyguanidine. ATP + Guanidine + HCO3- <=> ADP + Orthophosphate + Carboxyguanidine (R13626, EC 6.3.4.26). Catalysed by urea/guanidine carboxylase: uca (IM697_21605).
- Carboxyguanidine <=> Urea-1-carboxylate. Carboxyguanidine + H2O <=> Urea-1-carboxylate + Ammonia (R13628, EC 3.5.1.140). Catalysed by carboxyguanidine deiminase: IM697_21615.

Other genes on the map:
- IM697_23395: CoA transferase [K01796; EC 5.1.99.4]
- IM697_28640: CoA transferase [K01796; EC 5.1.99.4]
- IM697_37705: CoA transferase [K01796; EC 5.1.99.4]
- IM697_37715: (2Fe-2S)-binding protein [K04755]

Modules complete in this genome:
- Ectoine biosynthesis, aspartate => ectoine (M00033)
- Pentose phosphate pathway (Pentose phosphate cycle) (M00004)
- Pentose phosphate pathway, oxidative phase, glucose-6P => ribulose-5P (M00006)
- Pentose phosphate pathway, non-oxidative phase, fructose-6P => ribose-5P (M00007)
- Assimilatory sulfate reduction, sulfate => H2S (M00176)
- Dissimilatory nitrate reduction, nitrate => ammonia (M00530)
- Phosphate acetyltransferase-acetate kinase pathway, acetyl-CoA => acetate (M00579)
- CAM (Crassulacean acid metabolism), dark (M00168)
